SRR9220613.asm1 (Gibbons-Lab/2021_microbiome_course_data): Nitrogen metabolism
Organism: an organism or community that the file does not name
26 reactions and 34 genes.
The model file names no subsystems; reactions are grouped by the subsystem or pathway that their identifiers have in BiGG, VMH, KEGG or MetaCyc, so a group may be only a fragment of its pathway.

reaction | equation | compartment | EC | gene rule | PMID
42A12BOOXpp: 4-(2-Aminoethyl)-1,2-benzenediol:oxygen oxidoreductase(deaminating)(flavin-containing) | Dopamine + H2O + O2 → 3,4-Dihydroxyphenylacetaldehyde + Hydrogen peroxide + Ammonium | periplasm | 1.4.3.21, 1.4.3.4, 1.4.9.2, 1.4.99.4 | - | -
ALLTN: Allantoinase | Allantoin + H2O → Allantoate + H+ | cytosol | 3.5.2.5 | k141_30_473 | -
ANDO1 | Anthranilate + NADH + O2 + 2 H+ → Catechol + CO2 + NAD+ + Ammonia | cytosol | - | k141_14_76 and k141_14_77 | -
ANDO2 | Anthranilate + NADPH + O2 + 2 H+ → Catechol + CO2 + NADP+ + Ammonia | cytosol | - | k141_14_76 and k141_14_77 | -
CBMKr: Carbamate kinase | ATP + CO2 + Ammonium ⇌ ADP + Carbamoyl phosphate + 2 H+ | cytosol | 2.7.2.2 | k141_22_307 or k141_30_299 or k141_30_472 | -
CYNTAH: Cyanate aminohydrolase | Cyanate + 3 H+ + Bicarbonate → 2 CO2 + Ammonium | cytosol | 4.2.1.104 | k141_21_203 | -
H2CO3D: Carboxylic acid dissociation | CO2 + H2O ⇌ Carbonic acid | cytosol | - | k141_21_204 or k141_22_13 | -
NHFRBO: NADH:flavorubredoxin oxidoreductase | H+ + NADH + 2 Nitric oxide → H2O + Nitrous oxide + NAD+ | cytosol | 1.7.1.14 | k141_30_686 and k141_30_687 | -
NO3R1bpp: Nitrate reductase (Ubiquinol-8) | Nitrate [periplasm] + Ubiquinol-8 [cytosol] → H2O [periplasm] + Nitrite [periplasm] + Ubiquinone-8 [cytosol] | several | - | (k141_21_367 and k141_21_370 and k141_21_371) or (k141_21_367 and k141_21_368 and k141_21_369 and k141_21_370 and k141_21_371) | -
NTRIR3pp: Nitrite Reductase (Ubiquinole-8, periplasm) | 2 H+ [periplasm] + Nitrite [periplasm] + 3 Ubiquinol-8 [cytosol] → 2 H2O [periplasm] + Ammonium [periplasm] + 3 Ubiquinone-8 [cytosol] | several | - | (k141_30_87 and k141_30_89 and k141_30_90) or (k141_30_87 and k141_30_88 and k141_30_89 and k141_30_90) | -
NTRIR4pp: Nitrite Reductase (Menaquinole-8, periplasm) | 2 H+ [periplasm] + 3 Menaquinol 8 [cytosol] + Nitrite [periplasm] → 2 H2O [periplasm] + 3 Menaquinone 8 [cytosol] + Ammonium [periplasm] | several | - | (k141_30_87 and k141_30_89 and k141_30_90) or (k141_30_87 and k141_30_88 and k141_30_89 and k141_30_90) | -
NO3R2bpp: Nitrate reductase (Menaquinol-8) (periplasm) | Menaquinol 8 [cytosol] + Nitrate [periplasm] → H2O [periplasm] + Menaquinone 8 [cytosol] + Nitrite [periplasm] | several | 1.7.99.4 | (k141_21_367 and k141_21_370 and k141_21_371) or (k141_21_366 and k141_21_367 and k141_21_370 and k141_21_371) | -
NODOx: Nitric oxide dioxygenase | NADH + 2 Nitric oxide + 2 O2 → H+ + NAD+ + 2 Nitrate | cytosol | 1.14.12.17 | k141_21_32 | -
NAR_syn: Ferredoxin-nitrate reductase | 2 Reduced ferredoxin + 2 H+ + Nitrate → 2 Oxidized ferredoxin + H2O + Nitrite | cytosol | 1.7.7.2 | k141_16_182 | -
NTRIR2y: Nitrite Reductase (NADPH) | 5 H+ + 3 NADPH + Nitrite → 2 H2O + 3 NADP+ + Ammonium | cytosol | 1.7.1.4 | k141_36_28 | -
NTRIRx: Nitrite reductase (NADH) | 4 H+ + 3 NADH + Nitrite → H2O + 3 NAD+ + Ammonium hydroxide | cytosol | - | k141_36_28 | -
NTRIRy: Nitrite reductase (NADPH) | 4 H+ + 3 NADPH + Nitrite → H2O + 3 NADP+ + Ammonium hydroxide | cytosol | 1.7.1.4 | k141_36_28 | -
NITR: Nitrate reductase (NADH) | H+ + NADH + Nitrate → H2O + NAD+ + Nitrite | cytosol | 1.7.1.1, 1.7.1.2 | k141_16_2 or k141_30_639 | -
NO3R3pp: Nitrate reductase (Cytochrome c) periplasmic | 2 Ferrocytochrome C [cytosol] + 4 H+ [cytosol] + Nitrate [cytosol] → 2 Ferricytochrome c [cytosol] + H2O [cytosol] + 2 H+ [periplasm] + Nitrite [cytosol] | several | - | (k141_18_210 and k141_18_211) or (k141_14_85 and k141_18_208 and k141_18_211) | -
NODOy: Nitric oxide dioxygenase | NADPH + 2 Nitric oxide + 2 O2 → H+ + NADP+ + 2 Nitrate | cytosol | 1.14.12.17 | k141_21_32 | -
TYROXDApp: Tyramine:oxygen oxidoreductase(deaminating)(flavin-containing) (periplasm) | H2O + O2 + Tyramine → 4-Hydroxyphenylacetaldehyde + Hydrogen peroxide + Ammonium | periplasm | 1.4.3.21, 1.4.3.22, 1.4.3.4, 1.4.9.2, 1.4.99.4 | - | -
UGLYCH: Ureidoglycolate hydrolase | H2O + 2 H+ + (-)-Ureidoglycolate → CO2 + Glyoxylate + 2 Ammonium | cytosol | 3.5.1.116, 3.5.3.19 | - | -
UREASE: Urea carboxylase | ATP + Bicarbonate + Urea ⇌ ADP + Allophanate + H+ + Phosphate | cytosol | 6.3.4.6 | k141_9_14 | -
ALPHNH: Allophanate hydrolase | Allophanate + H2O + 3 H+ → 2 CO2 + 2 Ammonium | cytosol | 3.5.1.54 | k141_9_13 or k141_9_14 or (k141_9_13 and k141_9_14) | -
GDH1: Glutamate dehydrogenase (NAD) | L-Glutamate + H2O + NAD+ ⇌ 2-Oxoglutarate + 2 H+ + NADH + Ammonia | cytosol | 1.4.1.2, 1.4.1.3, 1.4.1.4 | k141_39_186 | -
GLMS_syn: L-glutamate ferredoxin oxidoreductase | 2-Oxoglutarate + 2 Reduced ferredoxin + L-Glutamine + 2 H+ → 2 Oxidized ferredoxin + 2 L-Glutamate | cytosol | 1.4.7.1 | k141_22_56 | -